Butanoate metabolism in Staphylococcus aureus subsp aureus VC40
Subsystem of AGORA2 Staphylococcus aureus subsp aureus VC40, a genome-scale metabolic model of Staphylococcus aureus subsp aureus VC40, version 2.01. It holds 5 reactions and 5 genes.

- (S)-2-Acetolactate + proton -> (R)-Acetoin + Carbon dioxide in the cytosol. acetolactate decarboxylase (EC 4.1.1.5), encoded by SAVC_RS10855 or SAVC_RS12990. MetaNetX MNXR79588.
- (R)-Acetoin + Coenzyme A + Nicotinamide adenine dinucleotide <-> Acetaldehyde + Acetyl-CoA + proton + Nicotinamide adenine dinucleotide - reduced in the cytosol. acetoin dehydrogenase complex (EC 2.3.1.190), no gene assigned. MetaNetX MNXR9077.
- R R 2 3 Butanediol + Nicotinamide adenine dinucleotide <-> (R)-Acetoin + proton + Nicotinamide adenine dinucleotide - reduced in the cytosol. R R butanediol dehydrogenase (EC 1.1.1.4), encoded by SAVC_RS00405. MetaNetX MNXR79587.
- crotonoyl-CoA(4-) + proton + Nicotinamide adenine dinucleotide - reduced <-> Butanoyl-CoA + Nicotinamide adenine dinucleotide in the cytosol. acyl-CoA dehydrogenase (butanoyl-CoA) (EC 1.3.8.1), encoded by SAVC_RS11265 or SAVC_RS00665. MetaNetX MNXR410.
- proton + trans-Hex-2-enoyl-CoA + Nicotinamide adenine dinucleotide - reduced <-> Hexanoyl-CoA (n-C6:0CoA) + Nicotinamide adenine dinucleotide in the cytosol. acyl-CoA dehydrogenase (hexanoyl-CoA) (EC 1.3.8.1), encoded by SAVC_RS00665 or SAVC_RS11265. MetaNetX MNXR413.